AGORA2 Salmonella enterica subsp enterica serovar Agona str 17 H 06: Pentose phosphate pathway
Organism: Salmonella enterica subsp enterica serovar Agona str 17 H 06
30 reactions and 54 genes.

1. 5-dehydro-D-gluconate reductase (5DGLCNR), EC 1.1.1.69
   5-Dehydro-D-gluconate + H+ + NADPH ⇌ D-gluconate + NADP+  (cytosol)
   Genes: (SA17_RS19455 or SA17_RS27675) or (WP_000998688.1 or WP_000125688.1)
   MetaNetX MNXR7181

2. D-Glucono-1,5-lactone lactonohydrolase (G15LACH), EC 3.1.1.17
   Gluconolactone + H2O ⇌ D-gluconate + H+  (cytosol)
   Genes: WP_000210991.1
   MetaNetX MNXR5689

3. Gluconate dehydratase (GLCND), EC 4.2.1.39
   D-gluconate → 2-Dehydro-3-deoxy-D-gluconate + H2O  (cytosol)
   Genes: SA17_RS17385 or WP_001273722.1
   MetaNetX MNXR7637

4. gluconokinase (GNK), EC 2.7.1.12
   ATP + D-gluconate → 6-Phospho-D-gluconate + ADP + H+  (cytosol)
   Genes: (SA17_RS27685 or SA17_RS11770 or WP_000108340.1) or (WP_000108340.1 or SA17_RS11770 or SA17_RS27685)
   Rhea 19436; KEGG R01737; MetaNetX MNXR100390

5. 6-phosphogluconate dehydratase (EDD), EC 4.2.1.12
   6-Phospho-D-gluconate → 2-Dehydro-3-deoxy-D-gluconate 6-phosphate + H2O  (cytosol)
   Genes: 1265613.3.1759_2.peg
   MetaNetX MNXR1874

6. 2-dehydro-3-deoxy-phosphogluconate aldolase (EDA), EC 4.1.2.14
   2-Dehydro-3-deoxy-D-gluconate 6-phosphate → Glyceraldehyde 3-phosphate + Pyruvate  (cytosol)

7. Transaldolase (TALA), EC 2.2.1.2
   Glyceraldehyde 3-phosphate + Sedoheptulose 7-phosphate ⇌ D-Erythrose 4-phosphate + D-Fructose 6-phosphate  (cytosol)
   Genes: 1265613.3.1354_41.peg or 1265613.3.3894_41.peg
   KEGG R01827; MetaNetX MNXR104715

8. Sedoheptulose 1,7-bisphosphate D-glyceraldehyde-3-phosphate-lyase (FBA3), EC 4.1.2.13
   Sedoheptulose 1,7-bisphosphate ⇌ Dihydroxyacetone phosphate + D-Erythrose 4-phosphate  (cytosol)
   Genes: SA17_RS08270 or SA17_RS21960
   MetaNetX MNXR2186

9. Transketolase (TKT2), EC 2.2.1.1
   D-Erythrose 4-phosphate + D-xylulose 5-phosphate(2-) ⇌ D-Fructose 6-phosphate + Glyceraldehyde 3-phosphate  (cytosol)
   Genes: 1265613.3.1353_42.peg or 1265613.3.1601_44.peg or 1265613.3.1602_43.peg or 1265613.3.284_42.peg
   KEGG R01830; MetaNetX MNXR104869

10. D-xylulose-5-phosphate:thiamin diphosphate glycolaldehydetransferase (TDPGAT)
   H+ + Thiamine diphosphate + D-xylulose 5-phosphate(2-) ⇌ alpha,beta-Dihydroxyethyl-ThDP + Glyceraldehyde 3-phosphate  (cytosol)
   Genes: WP_000006778.1

11. Transketolase (TKT1), EC 2.2.1.1
   alpha-D-Ribose 5-phosphate + D-xylulose 5-phosphate(2-) ⇌ Glyceraldehyde 3-phosphate + Sedoheptulose 7-phosphate  (cytosol)
   Genes: 1265613.3.1353_42.peg or 1265613.3.1601_44.peg or 1265613.3.1602_43.peg or 1265613.3.284_42.peg
   MetaNetX MNXR104868

12. ATPSedoheptulose 7-phosphate 1-phosphotransferase (PFK_3), EC 2.7.1.11
   ATP + Sedoheptulose 7-phosphate → ADP + H+ + Sedoheptulose 1,7-bisphosphate  (cytosol)
   Genes: SA17_RS23090
   MetaNetX MNXR4174

13. Phosphogluconate Dehydrogenase (GND), EC 1.1.1.351, 1.1.1.44
   6-Phospho-D-gluconate + NADP+ → CO2 + NADPH + D-ribulose 5-phosphate(2-)  (cytosol)
   Genes: 1265613.3.3405_18.peg
   Rhea 10119; KEGG R01528; MetaNetX MNXR100389

14. Ribulose 5-Phosphate 3-Epimerase (RPE), EC 5.1.3.1
   D-ribulose 5-phosphate(2-) ⇌ D-xylulose 5-phosphate(2-)  (cytosol)
   Genes: (SA17_RS28280 or WP_000816286.1 or SA17_RS23175) or (SA17_RS22235 or WP_001747576.1)
   KEGG R01529; MetaNetX MNXR104083

15. Ribose-5-Phosphate Isomerase (RPI), EC 5.3.1.6
   alpha-D-Ribose 5-phosphate ⇌ D-ribulose 5-phosphate(2-)  (cytosol)
   Genes: SA17_RS08245 or WP_000189741.1
   MetaNetX MNXR104084

16. Deoxyribokinase (DRBK), EC 2.7.1.15
   ATP + 2-deoxy-D-ribose → 2-deoxy-D-ribose 5-phosphate(2-) + ADP + H+  (cytosol)
   Genes: WP_001520529.1 or SA17_RS25785 or WP_000350272.1 or WP_000844730.1 or SA17_RS16890
   Rhea 30874; KEGG R02750; MetaNetX MNXR97781

17. Deoxyribose-Phosphate Aldolase (DRPA), EC 4.1.2.4
   2-deoxy-D-ribose 5-phosphate(2-) → Acetaldehyde + Glyceraldehyde 3-phosphate  (cytosol)
   Rhea 12824; KEGG R01066; MetaNetX MNXR97787

18. 2-Deoxy-D-Ribose 1-Phosphate 1, 5-Phosphomutase Ec:5.4.2.7 (r0570)
   2-Deoxy-D-ribose 1-phosphate ⇌ 2-deoxy-D-ribose 5-phosphate(2-)  (cytosol)
   Genes: (WP_000816454.1 or SA17_RS24195) or SA17_RS10495
   MetaNetX MNXR4396

19. glucose 6-phosphate dehydrogenase (G6PDH2)
   D-Glucose 6-phosphate + NADP+ → 6-phospho-D-glucono-1,5-lactone + H+ + NADPH  (cytosol)
   Genes: SA17_RS14935 or (WP_000240837.1 or WP_000301711.1)

20. 6-Phosphogluconolactonase (PGL), EC 3.1.1.31
   6-phospho-D-glucono-1,5-lactone + H2O → 6-Phospho-D-gluconate + H+  (cytosol)
   Genes: 1265613.3.1490_32.peg
   Rhea 12559; KEGG R02035; MetaNetX MNXR102539

21. Glucose dehydrogenase (ubiquinone-8 as acceptor), periplasmatic (GLCDepp)
   D-glucose [periplasm] + H2O [periplasm] + Ubiquinone-8 [cytosol] → D-gluconate [periplasm] + H+ [periplasm] + Ubiquinol-8 [cytosol]

22. ATP:Sedoheptulose 1-Phosphotransferase (HMR_9800), EC 2.7.1.3
   Sedoheptulose + ATP ⇌ Sedoheptulose 1-phosphate + ADP + H+  (cytosol)
   Genes: SA17_RS23595
   KEGG R03819

23. L-idonate 5-dehydrogenase (IDOND), EC 1.1.1.264
   5-Dehydro-D-gluconate + H+ + NADH ⇌ L-Idonate + NAD+  (cytosol)
   Genes: (WP_000453362.1 or SA17_RS19445 or SA17_RS27680 or WP_001131634.1) or (WP_000453362.1 or SA17_RS19445 or SA17_RS27680 or WP_001131634.1)
   MetaNetX MNXR21918

24. L-indonate 5-dehydrogenase (NADP) (IDOND2), EC 1.1.1.264
   5-Dehydro-D-gluconate + H+ + NADPH → L-Idonate + NADP+  (cytosol)
   Genes: (WP_000453362.1 or SA17_RS27680 or SA17_RS19445 or WP_001131634.1) or (WP_001131634.1 or SA17_RS27680 or SA17_RS19445 or WP_000453362.1)
   MetaNetX MNXR6719

25. Phosphopentomutase (PPM), EC 5.4.2.-, 5.4.2.2, 5.4.2.7
   alpha-D-Ribose 1-phosphate ⇌ alpha-D-Ribose 5-phosphate  (cytosol)
   Genes: (WP_000816454.1 or SA17_RS24195) or SA17_RS10495
   MetaNetX MNXR103115

26. Phosphoribosylpyrophosphate Synthetase (PRPPS), EC 2.7.6.1
   ATP + alpha-D-Ribose 5-phosphate ⇌ AMP + H+ + 5-Phospho-alpha-D-ribose 1-diphosphate  (cytosol)
   Genes: (SA17_RS15400 or WP_001518537.1) or WP_000226841.1
   MetaNetX MNXR103215

27. Ribokinase (RBK), EC 2.7.1.15
   ATP + D-ribose → ADP + H+ + alpha-D-Ribose 5-phosphate  (cytosol)
   Genes: SA17_RS25785 or WP_001520529.1 or SA17_RS16890 or WP_000844730.1 or WP_000350272.1
   MetaNetX MNXR103431

28. D-Ribulokinase (RBK_D), EC 2.7.1.47
   ATP + D-ribulose → ADP + H+ + D-ribulose 5-phosphate(2-)  (cytosol)
   Genes: (SA17_RS09015 or WP_000951827.1) or (WP_001182167.1 or SA17_RS21930)

29. L-ribulokinase (L-ribulose) (RBK_L1), EC 2.7.1.16
   ATP + L-Ribulose → ADP + H+ + L-Ribulose 5-phosphate  (cytosol)
   Genes: SA17_RS09015 or WP_000951827.1
   MetaNetX MNXR5448

30. Xylulokinase (XYLK), EC 2.7.1.17
   ATP + D-xylulose → ADP + H+ + D-xylulose 5-phosphate(2-)  (cytosol)
   Genes: SA17_RS17580
   KEGG R01639; MetaNetX MNXR105255

Genes: SA17_RS19455, SA17_RS27675, WP_000998688.1, WP_000125688.1, WP_001520529.1, SA17_RS25785, WP_000350272.1, WP_000844730.1, SA17_RS16890, 1265613.3.1759_2.peg, SA17_RS08270, SA17_RS21960, WP_000210991.1, SA17_RS14935, WP_000240837.1, WP_000301711.1, SA17_RS17385, WP_001273722.1, 1265613.3.3405_18.peg, SA17_RS27685, SA17_RS11770, WP_000108340.1, SA17_RS23595, WP_000453362.1, SA17_RS19445, SA17_RS27680, WP_001131634.1, SA17_RS23090, 1265613.3.1490_32.peg, WP_000816454.1, SA17_RS24195, SA17_RS10495, SA17_RS15400, WP_001518537.1, WP_000226841.1, SA17_RS09015, WP_000951827.1, WP_001182167.1, SA17_RS21930, SA17_RS28280, WP_000816286.1, SA17_RS23175, SA17_RS22235, WP_001747576.1, SA17_RS08245, WP_000189741.1, 1265613.3.1354_41.peg, 1265613.3.3894_41.peg, WP_000006778.1, 1265613.3.1353_42.peg, 1265613.3.1601_44.peg, 1265613.3.1602_43.peg, 1265613.3.284_42.peg, SA17_RS17580